output_orthofinder_from_HS (PaulineGHG/aucomana): genome-scale metabolic model of an organism or community that the file does not name
File output_orthofinder_from_HS.sbml in the GitHub repository PaulineGHG/aucomana.

The model has 1563 reactions, 1874 metabolites and 1224 genes. Metabolites by compartment: cytosol 1800, extracellular 74.

Subsystems (reactions, genes):
- Reactions with no subsystem: 516, 527
- oleate beta-oxidation: 30, 11
- palmitate biosynthesis II (type II fatty acid synthase): 22, 6
- tRNA charging: 21, 25
- mixed acid fermentation: 16, 39
- mycolate biosynthesis: 15, 7
- heterolactic fermentation: 14, 24
- streptorubin B biosynthesis: 14, 5
- gluconeogenesis I: 13, 21
- purine nucleobases degradation II (anaerobic): 13, 22
- superpathway of pyrimidine deoxyribonucleotides de novo biosynthesis (E. coli): 13, 13
- Bifidobacterium shunt: 12, 18
- glycolysis I (from glucose 6-phosphate): 12, 20
- peptidoglycan recycling I: 11, 15
- glycolysis III (from glucose): 11, 16
- glycolysis II (from fructose 6-phosphate): 11, 19
- formaldehyde assimilation III (dihydroxyacetone cycle): 10, 17
- TCA cycle I (prokaryotic): 10, 18
- tRNA processing: 10, 5
- L-histidine biosynthesis: 10, 8
- Calvin-Benson-Bassham cycle: 9, 13
- methylerythritol phosphate pathway II: 9, 8
- gluconeogenesis III: 9, 18
- gluconeogenesis II (Methanobacterium thermoautotrophicum): 9, 14
- (S)-lactate fermentation to propanoate, acetate and hydrogen: 9, 27
- methylaspartate cycle: 9, 16
- reductive TCA cycle I: 9, 17
- L-lysine biosynthesis I: 9, 11
- folate transformations I: 8, 7
- Rubisco shunt: 8, 11
- methylerythritol phosphate pathway I: 8, 7
- TCA cycle II (plants and fungi): 8, 16
- TCA cycle III (animals): 8, 18
- glycolysis IV (plant cytosol): 8, 14
- N10-formyl-tetrahydrofolate biosynthesis: 8, 7
- folate transformations II: 8, 7
- L-arginine biosynthesis II (acetyl cycle): 8, 10
- L-arginine biosynthesis III (via N-acetyl-L-citrulline): 8, 10
- partial TCA cycle (obligate autotrophs): 8, 12
- TCA cycle V (2-oxoglutarate synthase): 8, 15
- TCA cycle IV (2-oxoglutarate decarboxylase): 8, 14
- TCA cycle VI (Helicobacter): 8, 14
- pyrimidine deoxyribonucleotides de novo biosynthesis I: 8, 11
- UDP-N-acetylmuramoyl-pentapeptide biosynthesis I (meso-diaminopimelate containing): 8, 9
- enterobactin biosynthesis: 8, 4
- flavin biosynthesis I (bacteria and plants): 8, 6
- 4-hydroxyphenylacetate degradation: 7, 8
- formaldehyde assimilation II (assimilatory RuMP Cycle): 7, 11
- glycolysis V (Pyrococcus): 7, 11
- superpathway of glucose and xylose degradation: 7, 12
- Entner-Doudoroff pathway I: 7, 11
- ethylene biosynthesis V (engineered): 7, 8
- UDP-N-acetylmuramoyl-pentapeptide biosynthesis II (lysine-containing): 7, 8
- TCA cycle VII (acetate-producers): 7, 11
- fatty acid beta-oxidation I: 7, 8
- C4 photosynthetic carbon assimilation cycle, PEPCK type: 7, 6
- UMP biosynthesis II: 7, 18
- pyrimidine deoxyribonucleotides de novo biosynthesis III: 7, 10
- pyrimidine deoxyribonucleotides de novo biosynthesis II: 7, 8
- flavin biosynthesis III (fungi): 7, 6
- pyridoxal 5'-phosphate biosynthesis I: 7, 8
- lipid IVA biosynthesis (P. gingivalis): 7, 5
- anaerobic energy metabolism (invertebrates, mitochondrial): 6, 10
- C4 photosynthetic carbon assimilation cycle, NAD-ME type: 6, 7
- ubiquinol-8 biosynthesis (prokaryotic): 6, 7
- TCA cycle VIII (Chlamydia): 6, 14
- formaldehyde assimilation I (serine pathway): 6, 10
- glycerol degradation to butanol: 6, 9
- superpathway of fermentation (Chlamydomonas reinhardtii): 6, 16
- 3-hydroxypropanoate/4-hydroxybutanate cycle: 6, 12
- reductive TCA cycle II: 6, 14
- glyoxylate cycle: 6, 9
- purine ribonucleosides degradation: 6, 3
- L-tryptophan biosynthesis: 6, 5
- L-arginine biosynthesis IV (archaebacteria): 6, 8
- L-lysine biosynthesis II: 6, 8
- L-lysine biosynthesis VI: 6, 8
- UDP-N-acetylmuramoyl-pentapeptide biosynthesis III (meso-diaminopimelate containing): 6, 7
- ppGpp biosynthesis: 6, 4
- starch biosynthesis: 6, 5
- tetrapyrrole biosynthesis I (from glutamate): 6, 6
- adenosine nucleotides degradation I: 6, 10
- lipid IVA biosynthesis: 6, 6
- Ac/N-end rule pathway: 6, 1
- tetradecanoate biosynthesis (mitochondria): 6, 1
- 1,3-propanediol biosynthesis (engineered): 5, 8
- 3-phenylpropanoate and 3-(3-hydroxyphenyl)propanoate degradation to 2-hydroxypentadienoate: 5, 7
- purine nucleobases degradation I (anaerobic): 5, 12
- pentose phosphate pathway (non-oxidative branch) II: 5, 6
- pentose phosphate pathway (non-oxidative branch): 5, 6
- L-leucine biosynthesis: 5, 5
- 2-methylcitrate cycle I: 5, 5
- UDP-N-acetyl-D-glucosamine biosynthesis I: 5, 4
- chorismate biosynthesis from 3-dehydroquinate: 5, 7
- Entner-Doudoroff pathway III (semi-phosphorylative): 5, 8
- 1-butanol autotrophic biosynthesis (engineered): 5, 7
- fatty acid elongation -- saturated: 5, 7
- ethanolamine utilization: 5, 12
- L-isoleucine biosynthesis I (from threonine): 5, 12
- L-ornithine biosynthesis I: 5, 5
- L-glutamine biosynthesis III: 5, 5
- adenosine nucleotides degradation II: 5, 9
- inosine-5'-phosphate biosynthesis II: 5, 5
- superpathway of 5-aminoimidazole ribonucleotide biosynthesis: 5, 5
- 5-aminoimidazole ribonucleotide biosynthesis II: 5, 5
- 5-aminoimidazole ribonucleotide biosynthesis I: 5, 5
- D-galacturonate degradation I: 5, 6
- glycogen degradation I: 5, 6
- L-arginine degradation II (AST pathway): 5, 5
- L-lysine biosynthesis III: 5, 7
- UMP biosynthesis I: 5, 8
- UMP biosynthesis III: 5, 8
- type I lipoteichoic acid biosynthesis (S. aureus): 5, 7
- pyrimidine deoxyribonucleotides de novo biosynthesis IV: 5, 10
- pyrimidine deoxyribonucleotides biosynthesis from CTP: 5, 10
- superpathway of adenosylcobalamin salvage from cobinamide I: 5, 4
- L-methionine biosynthesis I: 5, 6
- flavin biosynthesis II (archaea): 5, 5
- sucrose biosynthesis I (from photosynthesis): 5, 11
- stachyose degradation: 5, 5
- sucrose biosynthesis II: 5, 5
- glycogen degradation II: 5, 5
- L-citrulline biosynthesis: 5, 15
- 2-carboxy-1,4-naphthoquinol biosynthesis: 5, 6
- NAD de novo biosynthesis I (from aspartate): 5, 5
- L-ascorbate degradation II (bacterial, aerobic): 5, 8
- L-ascorbate degradation I (bacterial, anaerobic): 5, 32
- NAD salvage pathway I (PNC VI cycle): 5, 5
- pyridine nucleotide cycling (plants): 5, 8
- pyridoxal 5'-phosphate salvage I: 5, 3
- pyridoxal 5'-phosphate salvage II (plants): 5, 3
- 4-amino-2-methyl-5-diphosphomethylpyrimidine biosynthesis II: 5, 5
- phenylacetate degradation I (aerobic): 5, 10
- peptidoglycan biosynthesis II (staphylococci): 5, 7
- peptidoglycan biosynthesis IV (Enterococcus faecium): 5, 7
- tRNA-uridine 2-thiolation and selenation (bacteria): 5, 6
- lipid IVA biosynthesis (P. putida): 5, 5
- octanoyl-[acyl-carrier protein] biosynthesis (mitochondria, yeast): 5, 4
- galactitol degradation: 4, 28
- phosphopantothenate biosynthesis I: 4, 4
- 3-methylbutanol biosynthesis (engineered): 4, 4
- 2-methylcitrate cycle II: 4, 4
- ubiquinol-8 biosynthesis (eukaryotic): 4, 4
- GDP-mannose biosynthesis: 4, 5
- photosynthetic 3-hydroxybutanoate biosynthesis (engineered): 4, 6
- acetylene degradation: 4, 10
- L-valine biosynthesis: 4, 9
- L-isoleucine biosynthesis III: 4, 9
- L-isoleucine biosynthesis IV: 4, 9
- pyruvate fermentation to hexanol (engineered): 4, 6
- fatty acid beta-oxidation II (peroxisome): 4, 7
- fatty acid beta-oxidation VI (peroxisome): 4, 7
- purine deoxyribonucleosides degradation I: 4, 2
- adenine and adenosine salvage III: 4, 4
- S-adenosyl-L-methionine salvage I: 4, 5
- nucleoside and nucleotide degradation (archaea): 4, 3
- adenosine deoxyribonucleotides de novo biosynthesis II: 4, 7
- inosine-5'-phosphate biosynthesis I: 4, 3
- anaerobic energy metabolism (invertebrates, cytosol): 4, 8
- D-galactose degradation I (Leloir pathway): 4, 4
- urea cycle: 4, 6
- L-arginine biosynthesis I (via L-ornithine): 4, 6
- 3-hydroxypropanoate cycle: 4, 6
- L-carnitine degradation I: 4, 4
- superpathway of adenosylcobalamin salvage from cobinamide II: 4, 4
- adenosylcobinamide-GDP salvage from cobinamide I: 4, 3
- CMP-3-deoxy-D-manno-octulosonate biosynthesis: 4, 4
- L-methionine biosynthesis II (plants): 4, 6
- pyrimidine deoxyribonucleosides salvage: 4, 3
- biotin biosynthesis from 8-amino-7-oxononanoate I: 4, 4
- D-arabinose degradation I: 4, 4
- pyrimidine deoxyribonucleotide phosphorylation: 4, 5
- coenzyme A biosynthesis I (prokaryotic): 4, 3
- guanosine deoxyribonucleotides de novo biosynthesis II: 4, 7
- siroheme biosynthesis: 4, 1
- folate polyglutamylation: 4, 2
- pyruvate fermentation to propanoate I: 4, 11
- superpathway of glyoxylate cycle and fatty acid degradation: 4, 10
- incomplete reductive TCA cycle: 4, 12
- D-galactarate degradation I: 4, 6
- photorespiration: 4, 5
- guanosine ribonucleotides de novo biosynthesis: 4, 4
- glycolate and glyoxylate degradation I: 4, 9
- D-glucarate degradation I: 4, 7
- NAD/NADP-NADH/NADPH cytosolic interconversion (yeast): 4, 4
- glycogen biosynthesis I (from ADP-D-Glucose): 4, 4
- UDP-N-acetyl-D-glucosamine biosynthesis II: 4, 4
- glucose and glucose-1-phosphate degradation: 4, 4
- UDP-N-acetyl-D-galactosamine biosynthesis II: 4, 5
- guanosine nucleotides degradation III: 4, 9
- inosine 5'-phosphate degradation: 4, 9
- C4 photosynthetic carbon assimilation cycle, NADP-ME type: 4, 4
- heme b biosynthesis I (aerobic): 4, 5
- L-rhamnose degradation I: 4, 4
- peptidoglycan biosynthesis V (beta-lactam resistance): 4, 4
- xyloglucan degradation II (exoglucanase): 4, 3
- stearate biosynthesis II (bacteria and plants): 4, 6
- peptidoglycan maturation (meso-diaminopimelate containing): 4, 8
- polymyxin resistance: 4, 4
- peptidoglycan recycling II: 4, 8
- putrescine degradation II: 4, 4
- lipid A-core biosynthesis (E. coli K-12): 4, 4
- lipid IVA biosynthesis (2,3-diamino-2,3-dideoxy-D-glucopyranose-containing): 4, 4
- CDP-diacylglycerol biosynthesis II: 3, 4
- chitin degradation to ethanol: 3, 4
- PWY1ZNC-1: 3, 4
- pentose phosphate pathway (partial): 3, 3
- 2-hydroxypenta-2,4-dienoate degradation: 3, 4
- ubiquinol-9 biosynthesis (prokaryotic): 3, 3
- dTDP-D-desosamine biosynthesis: 3, 3
- dTDP-N-acetylviosamine biosynthesis: 3, 3
- citrate lyase activation: 3, 3
- L-selenocysteine biosynthesis I (bacteria): 3, 3
- 2-oxoglutarate decarboxylation to succinyl-CoA: 3, 4
- Entner-Doudoroff pathway II (non-phosphorylative): 3, 5
- N-acetyl-D-galactosamine degradation: 3, 5
- D-galactosamine and N-acetyl-D-galactosamine degradation: 3, 5
- ADP-L-glycero-beta-D-manno-heptose biosynthesis: 3, 3
- 4-deoxy-L-threo-hex-4-enopyranuronate degradation: 3, 4
- formaldehyde oxidation I: 3, 4
- pentose phosphate pathway (oxidative branch) I: 3, 4
- pyruvate fermentation to ethanol I: 3, 9
- 2'-deoxy-alpha-D-ribose 1-phosphate degradation: 3, 5
- L-lysine fermentation to acetate and butanoate: 3, 9
- pyruvate fermentation to acetate IV: 3, 9
- pyruvate fermentation to acetate II: 3, 6
- pyruvate fermentation to isobutanol (engineered): 3, 8
- L-isoleucine biosynthesis II: 3, 8
- L-glutamate degradation V (via hydroxyglutarate): 3, 7
- purine deoxyribonucleosides degradation II: 3, 2
- adenine salvage: 3, 4
- adenine and adenosine salvage V: 3, 3
- L-cysteine biosynthesis VI (reverse transsulfuration): 3, 3
- (aminomethyl)phosphonate degradation: 3, 4
- glyphosate degradation III: 3, 4
- adenosine ribonucleotides de novo biosynthesis: 3, 3
- inosine-5'-phosphate biosynthesis III: 3, 3
- L-arabinose degradation I: 3, 5
- L-homoserine biosynthesis: 3, 4
- dipicolinate biosynthesis: 3, 5
- biotin-carboxyl carrier protein assembly: 3, 4
- glyoxylate assimilation: 3, 5
- CDP-diacylglycerol biosynthesis I: 3, 4
- L-phenylalanine biosynthesis I: 3, 4
- L-tyrosine biosynthesis I: 3, 4
- adenosylcobalamin salvage from cobalamin: 3, 2
- adenosylcobalamin biosynthesis from adenosylcobinamide-GDP I: 3, 3
- adenosylcobinamideGDP salvage from cobinamide II: 3, 3
- UTP and CTP dephosphorylation I: 3, 5
- UTP and CTP de novo biosynthesis: 3, 4
- pyrimidine deoxyribonucleosides degradation: 3, 3
- pyrimidine ribonucleosides salvage I: 3, 2
- CMP-8-amino-3,8-dideoxy-D-manno-octulosonate biosynthesis: 3, 3
- D-fructuronate degradation: 3, 4
- coenzyme A biosynthesis II (eukaryotic): 3, 3
- biotin biosynthesis from 8-amino-7-oxononanoate II: 3, 3
- 2,3-dihydroxybenzoate biosynthesis: 3, 4
- dTMP de novo biosynthesis (mitochondrial): 3, 3
- tetrahydrofolate biosynthesis: 3, 3
- factor 430 biosynthesis: 3, 1
- cob(II)yrinate a,c-diamide biosynthesis I (early cobalt insertion): 3, 1
- dTDP-L-rhamnose biosynthesis: 3, 3
- dTDP-N-acetylthomosamine biosynthesis: 3, 3
- thiazole component of thiamine diphosphate biosynthesis I: 3, 4
- bacterial bioluminescence: 3, 5
- formaldehyde oxidation VII (THF pathway): 3, 2
- fucose degradation: 3, 3
- D-galactose detoxification: 3, 3
- glycine biosynthesis II: 3, 5
- glycine cleavage: 3, 5
- sucrose degradation II (sucrose synthase): 3, 3
- chitin derivatives degradation: 3, 5
- L-proline biosynthesis I: 3, 3
- L-Ndelta-acetylornithine biosynthesis: 3, 3
- 6-hydroxymethyl-dihydropterin diphosphate biosynthesis I: 3, 3
- 6-hydroxymethyl-dihydropterin diphosphate biosynthesis III (Chlamydia): 3, 3
- toxoflavin biosynthesis: 3, 2
- guanosine nucleotides degradation II: 3, 8
- heme b biosynthesis II (oxygen-independent): 3, 4
- nicotine biosynthesis: 3, 3
- superpathway of nicotine biosynthesis: 3, 3
- superpathway of (Kdo)2-lipid A biosynthesis: 3, 2
- L-lyxose degradation: 3, 6
- NAD(P)/NADPH interconversion: 3, 16
- NAD salvage pathway II (PNC IV cycle): 3, 3
- aerobic respiration III (alternative oxidase pathway): 3, 19
- NAD salvage pathway V (PNC V cycle): 3, 3
- nitrate reduction X (dissimilatory, periplasmic): 3, 16
- tetrapyrrole biosynthesis II (from glycine): 3, 3
- L-serine biosynthesis I: 3, 4
- L-phenylalanine degradation IV (mammalian, via side chain): 3, 4
- glycogen biosynthesis III (from alpha-maltose 1-phosphate): 3, 3
- phosphatidylcholine acyl editing: 3, 4
- heme b biosynthesis V (aerobic): 3, 3
- 3,8-divinyl-chlorophyllide a biosynthesis III (aerobic, light independent): 3, 4
- 3,8-divinyl-chlorophyllide a biosynthesis I (aerobic, light-dependent): 3, 4
- thiamine salvage IV (yeast): 3, 3
- thiamine formation from pyrithiamine and oxythiamine (yeast): 3, 3
- allantoin degradation IV (anaerobic): 3, 5
- cinnamate and 3-hydroxycinnamate degradation to 2-hydroxypentadienoate: 3, 5
- fatty acid salvage: 3, 6
- seleno-amino acid biosynthesis (plants): 3, 5
- guadinomine B biosynthesis: 3, 4
- lipoprotein posttranslational modification: 3, 3
- biotin biosynthesis from 8-amino-7-oxononanoate III: 3, 3
- adeninyl adenosylcobamide biosynthesis from adenosylcobinamide-GDP: 3, 3
- benzimidazolyl adenosylcobamide biosynthesis from adenosylcobinamide-GDP: 3, 3
- 5-hydroxybenzimidazolyl adenosylcobamide biosynthesis from adenosylcobinamide-GDP: 3, 3
- 5-methoxybenzimidazolyl adenosylcobamide biosynthesis from adenosylcobinamide-GDP: 3, 3
- 5-methoxy-6-methylbenzimidazolyl adenosylcobamide biosynthesis from adenosylcobinamide-GDP: 3, 3
- 5-methylbenzimidazolyl adenosylcobamide biosynthesis from adenosylcobinamide-GDP: 3, 3
- 2-methyladeninyl adenosylcobamide biosynthesis from adenosylcobinamide-GDP: 3, 3
- dipyrromethane cofactor biosynthesis: 3, 1
- arsenate detoxification I: 3, 4
- benzoyl-CoA degradation I (aerobic): 3, 4
- phytate degradation I: 3, 2
- guanosine nucleotides degradation I: 3, 8
- ubiquinol-7 biosynthesis (prokaryotic): 3, 3
- ubiquinol-10 biosynthesis (prokaryotic): 3, 3
- pyruvate decarboxylation to acetyl CoA: 3, 5
- queuosine biosynthesis: 3, 3
- thiamine salvage II: 3, 3
- CDP-diacylglycerol biosynthesis III: 2, 3
- ketogluconate metabolism: 2, 3
- L-ascorbate biosynthesis VI (engineered pathway): 2, 3
- glycerol-3-phosphate shuttle: 2, 5
- nitrate reduction IV (dissimilatory): 2, 13
- assimilatory sulfate reduction I: 2, 3
- phosphopantothenate biosynthesis III (archaebacteria): 2, 2
- ubiquinol-9 biosynthesis (eukaryotic): 2, 2
- peptidoglycan biosynthesis III (mycobacteria): 2, 3
- glycerol degradation V: 2, 2
- L-selenocysteine biosynthesis II (archaea and eukaryotes): 2, 2
- 3-dehydroquinate biosynthesis I: 2, 4
- 3-oxoadipate degradation: 2, 2
- acyl carrier protein metabolism: 2, 3
- vancomycin resistance I: 2, 3
- CMP-legionaminate biosynthesis I: 2, 2
- superpathway of glycolysis and the Entner-Doudoroff pathway: 2, 3
- L-threonine degradation IV: 2, 3
- pyruvate fermentation to ethanol III: 2, 5
- ethanol degradation I: 2, 5
- 2-deoxy-D-ribose degradation I: 2, 4
- ethanol degradation IV: 2, 3
- ethanol degradation II: 2, 5
- acetate and ATP formation from acetyl-CoA I: 2, 5
- methanogenesis from acetate: 2, 5
- gallate degradation III (anaerobic): 2, 5
- pyruvate fermentation to (S)-acetoin: 2, 7
- 2-methylpropene degradation: 2, 6
- mevalonate pathway II (archaea): 2, 5
- crotonate fermentation (to acetate and cyclohexane carboxylate): 2, 6
- (R)- and (S)-3-hydroxybutanoate biosynthesis (engineered): 2, 6
- isoprene biosynthesis II (engineered): 2, 5
- mevalonate pathway III (archaea): 2, 5
- mevalonate pathway IV (archaea): 2, 5
- 2-deoxy-D-ribose degradation II: 2, 6
- pyruvate fermentation to butanoate: 2, 6
- ketolysis: 2, 6
- pyruvate fermentation to butanol II (engineered): 2, 6
- glutaryl-CoA degradation: 2, 6
- mevalonate pathway I: 2, 5
- pyruvate fermentation to butanol I: 2, 6
- methyl tert-butyl ether degradation: 2, 6
- PWY66-429: 2, 5
- N-acetylneuraminate and N-acetylmannosamine degradation I: 2, 2
- L-cysteine biosynthesis I: 2, 4
- fatty acid beta-oxidation (peroxisome, yeast): 2, 4
- 4-aminobenzoate biosynthesis: 2, 4
- adenine and adenosine salvage II: 2, 2
- autoinducer AI-2 biosynthesis I: 2, 2
- autoinducer AI-2 biosynthesis II (Vibrio): 2, 2
- adenine and adenosine salvage I: 2, 2
- sulfate activation for sulfonation: 2, 3
- adenosine deoxyribonucleotides de novo biosynthesis: 2, 6
- L-arginine degradation III (arginine decarboxylase/agmatinase pathway): 2, 4
- putrescine biosynthesis I: 2, 4
- L-threonine degradation II: 2, 2
- trehalose degradation VI (periplasmic): 2, 3
- allantoin degradation to ureidoglycolate II (ammonia producing): 2, 2
- putrescine degradation I: 2, 2
- spermidine biosynthesis III: 2, 3
- nitric oxide biosynthesis II (mammals): 2, 3
- L-glutamate degradation II: 2, 2
- L-asparagine degradation III (mammalian): 2, 4
- L-aspartate degradation II: 2, 4
- superpathway of L-aspartate and L-asparagine biosynthesis: 2, 4
- platensimycin biosynthesis: 2, 4
- 3-dehydroquinate biosynthesis II (archaea): 2, 4
- grixazone biosynthesis: 2, 4
- spermidine biosynthesis II: 2, 4
- ectoine biosynthesis: 2, 4
- L-methionine biosynthesis IV: 2, 4
- norspermidine biosynthesis: 2, 4
- glycine betaine biosynthesis I (Gram-negative bacteria): 2, 2
- choline degradation I: 2, 2
- beta-D-glucuronide and D-glucuronate degradation: 2, 2
- trehalose degradation IV: 2, 2
- L-isoleucine biosynthesis V: 2, 2
- L-alanine biosynthesis I: 2, 2
- superoxide radicals degradation: 2, 5
- reactive oxygen species degradation: 2, 5
- CMP phosphorylation: 2, 2
- citrate degradation: 2, 3
- adenosylcobalamin biosynthesis from adenosylcobinamide-GDP II: 2, 2
- homocysteine and cysteine interconversion: 2, 3
- pyrimidine ribonucleosides salvage III: 2, 2
- pyrimidine ribonucleosides salvage II: 2, 3
- pyrimidine ribonucleosides degradation: 2, 2
- purine deoxyribonucleosides salvage: 2, 1
- 3,6-anhydro-alpha-L-galactopyranose degradation: 2, 3
- guanosine deoxyribonucleotides de novo biosynthesis I: 2, 6
- vanchrobactin biosynthesis: 2, 2
- sophorosyloxydocosanoate deacetylation: 2, 1
- hydrogen to dimethyl sulfoxide electron transfer: 2, 16
- formate to dimethyl sulfoxide electron transfer: 2, 11
- dTDP-D-olivose, dTDP-D-oliose and dTDP-D-mycarose biosynthesis: 2, 2
- dTDP-D-forosamine biosynthesis: 2, 2
- dTDP-beta-L-4-epi-vancosamine biosynthesis: 2, 2
- dTDP-D-beta-fucofuranose biosynthesis: 2, 2
- dTDP-4-O-demethyl-beta-L-noviose biosynthesis: 2, 2
- dTDP-alpha-D-mycaminose biosynthesis: 2, 2
- dTDP-D-ravidosamine and dTDP-4-acetyl-D-ravidosamine biosynthesis: 2, 2
- dTDP-6-deoxy-alpha-D-allose biosynthesis: 2, 2
- dTDP-beta-L-digitoxose biosynthesis: 2, 2
- dTDP-L-megosamine biosynthesis: 2, 2
- dTDP-L-daunosamine biosynthesis: 2, 2
- dTDP-3-acetamido-3,6-dideoxy-alpha-D-glucose biosynthesis: 2, 2
- dTDP-3-acetamido-alpha-D-fucose biosynthesis: 2, 2
- dTDP-L-mycarose biosynthesis: 2, 2
- dTDP-L-olivose biosynthesis: 2, 2
- pyrimidine deoxyribonucleotides dephosphorylation: 2, 2
- thiazole component of thiamine diphosphate biosynthesis II: 2, 4
- methyl ketone biosynthesis (engineered): 2, 3
- unsaturated, even numbered fatty acid beta-oxidation: 2, 3
- polyphosphate metabolism: 2, 4
- flavin biosynthesis IV (mammalian): 2, 1
- 5,6-dimethylbenzimidazole biosynthesis I (aerobic): 2, 6
- formate to nitrite electron transfer: 2, 9
- nitrate reduction III (dissimilatory): 2, 13
- trans, trans-farnesyl diphosphate biosynthesis: 2, 2
- bisabolene biosynthesis (engineered): 2, 2
- all-trans-farnesol biosynthesis: 2, 2
- enterobacterial common antigen biosynthesis: 2, 2
- lactate biosynthesis (archaea): 2, 2
- GABA shunt: 2, 4
- 4-aminobutanoate degradation III: 2, 3
- pectin degradation II: 2, 2
- tetrahydrofolate salvage from 5,10-methenyltetrahydrofolate: 2, 2
- poly(glycerol phosphate) wall teichoic acid biosynthesis: 2, 2
- poly(ribitol phosphate) wall teichoic acid biosynthesis I (B. subtilis): 2, 2
- Salmonella enterica serotype O:54 O antigen biosynthesis: 2, 2
- poly(ribitol phosphate) wall teichoic acid biosynthesis II (S. aureus): 2, 2
- poly(3-O-beta-D-glucopyranosyl-N-acetylgalactosamine 1-phosphate) wall teichoic acid biosynthesis: 2, 2
- Escherichia coli serotype O:1B/Salmonella enterica serotype O:42 O antigen biosynthesis: 2, 2
- Escherichia coli serotype O:85/Salmonella enterica serotype O:17 O antigen biosynthesis: 2, 2
- glucosylglycerol biosynthesis: 2, 2
- UDP-alpha-D-glucose biosynthesis I: 2, 2
- sucrose degradation III (sucrose invertase): 2, 2
- trehalose degradation I (low osmolarity): 2, 2
- trehalose degradation V: 2, 2
- trehalose degradation II (cytosolic): 2, 3
- GDP-glucose biosynthesis: 2, 2
- N-acetylglucosamine degradation I: 2, 4
- L-glutamate biosynthesis I: 2, 12
- glutathione biosynthesis: 2, 2
- L-ornithine biosynthesis II: 2, 2
- glycerol degradation I: 2, 5
- ethylene glycol degradation: 2, 2
- glycolate and glyoxylate degradation II: 2, 5
- glycerophosphodiester degradation: 2, 6
- glycine betaine degradation I: 2, 4
- methylglyoxal degradation I: 2, 2
- PWY-5386-1: 2, 2
- 6-hydroxymethyl-dihydropterin diphosphate biosynthesis IV (Plasmodium): 2, 2
- tetrahydromonapterin biosynthesis: 2, 2
- drosopterin and aurodrosopterin biosynthesis: 2, 2
- guanine and guanosine salvage: 2, 3
- 6-hydroxymethyl-dihydropterin diphosphate biosynthesis II (Methanocaldococcus): 2, 2
- tetrahydromethanopterin biosynthesis: 2, 2
- 3,8-divinyl-chlorophyllide a biosynthesis II (anaerobic): 2, 3
- S-adenosyl-L-methionine cycle II: 2, 3
- L-methionine biosynthesis III: 2, 2
- L-threonine biosynthesis: 2, 2
- Entner-Doudoroff shunt: 2, 3
- D-glucosaminate degradation: 2, 26
- UDP-N-acetyl-D-galactosamine biosynthesis III: 2, 2
- methylglyoxal degradation V: 2, 2
- (Kdo)2-lipid A biosynthesis I: 2, 2
- N-end rule pathway I (prokaryotic): 2, 1
- L-lysine degradation I: 2, 3
- L-lysine degradation X: 2, 3
- fatty acid biosynthesis initiation I: 2, 3
- crotonyl-CoA/ethylmalonyl-CoA/hydroxybutyryl-CoA cycle (engineered): 2, 3
- beta-1,4-D-mannosyl-N-acetyl-D-glucosamine degradation: 2, 3
- D-mannose degradation I: 2, 25
- beta-(1,4)-mannan degradation: 2, 3
- 1,5-anhydrofructose degradation: 2, 2
- formate assimilation into 5,10-methylenetetrahydrofolate: 2, 1